One subsystem of LPlantarum (Anna-cell/mimeco), a genome-scale metabolic model of an organism or community that the file does not name: 7 reactions and 3 genes.

1. L-Cysteine hydrogen-sulfide-lyase (deaminating; pyruvate-forming), EC 4.4.1.1, 4.2.1.15
   H2O + L-Cysteine => H+ + Pyruvate + NH3 + H2S  (cytosol)
   Genes: WP_003643702.1 or WP_013355804.1 or WP_022638783.1

2. L-Cystine L-Cysteine-lyase (deaminating), EC 4.4.1.1, 4.2.1.15
   H2O + L-Cystine <=> Pyruvate + NH3 + Thiocysteine  (cytosol)
   Genes: WP_003643702.1 or WP_013355804.1 or WP_022638783.1

3. Cystathionine L-homocysteine-lyase (deaminating), EC 4.4.1.13, 4.4.1.6, 4.4.1.8
   H2O + Cystathionine => Pyruvate + NH3 + Homocysteine  (cytosol)
   Genes: WP_003643702.1 or WP_013355804.1 or WP_022638783.1

4. Selenocystathionine L-homocysteine-lyase (deaminating), EC 4.4.1.13, 4.4.1.6, 4.4.1.8
   H2O + Selenocystathionine => Pyruvate + NH3 + Selenohomocysteine  (cytosol)
   Genes: WP_003643702.1 or WP_013355804.1 or WP_022638783.1

5. S-Alkyl-L-cysteine alkylthiol-lyase (deaminating), EC 4.4.1.13, 4.4.1.6, 4.4.1.8
   H2O + H+ + S-Alkyl-L-cysteine => Pyruvate + NH3 + Alkyl thiol  (cytosol)
   Genes: WP_003643702.1 or WP_013355804.1 or WP_022638783.1

6. RS-CH2-CH(NH3+)COO- thiol-lyase (deaminating), EC 4.4.1.13, 4.4.1.6, 4.4.1.8
   H2O + H+ + S-Aryl-L-cysteine => Pyruvate + NH3 + RSH  (cytosol)
   Genes: WP_003643702.1 or WP_013355804.1 or WP_022638783.1

7. L-cystathionine L-homocysteine-lyase (deaminating; pyruvate-forming), EC 4.4.1.13, 4.4.1.6, 4.4.1.8
   H2O + (2R)-2-azaniumyl-4-{[(2R)-2-azaniumyl-2-carboxylatoethyl]sulfanyl}butanoate => Pyruvate + NH3 + Homocysteine  (cytosol)
   Genes: WP_003643702.1 or WP_013355804.1 or WP_022638783.1

Subsystem: glucosinolate biosynthesis from trihomomethionine